Organism: Mus musculus
Category: Metabolic
Propagated by homology from PW023766

## Reactions
1. NADH + Dihydroxyacetone phosphate + Hydrogen Ion => NAD + Glycerol 3-phosphate; enzyme: Glycerol-3-phosphate dehydrogenase [NAD(+)], cytoplasmic (Gpd1)
2. Gondoyl-CoA + Glycerol 3-phosphate => Coenzyme A + LPA(20:1(11Z)/0:0); enzyme: Glycerol-3-phosphate acyltransferase 1, mitochondrial (Gpam)
3. Transport: LPA(20:1(11Z)/0:0) [Mitochondrial Outer Membrane] => LPA(20:1(11Z)/0:0) [Endoplasmic Reticulum Membrane]
4. Osbondoyl-CoA + LPA(20:1(11Z)/0:0) => Coenzyme A + PA(20:1(11Z)/22:5(4Z,7Z,10Z,13Z,16Z)); enzyme: 1-acyl-sn-glycerol-3-phosphate acyltransferase beta (Agpat2)
5. Water + PA(20:1(11Z)/22:5(4Z,7Z,10Z,13Z,16Z)) => DG(20:1(11Z)/22:5(4Z,7Z,10Z,13Z,16Z)/0:0) + Phosphate; enzyme: Phosphatidate phosphatase LPIN1 (Lpin1)
6. Osbondoyl-CoA + DG(20:1(11Z)/22:5(4Z,7Z,10Z,13Z,16Z)/0:0) => Coenzyme A + TG(20:1(11Z)/22:5(4Z,7Z,10Z,13Z,16Z)/22:5(4Z,7Z,10Z,13Z,16Z)); enzyme: Diacylglycerol O-acyltransferase 1 (Dgat1)

## Linked pathways
Glycolysis via Dihydroxyacetone phosphate

## Proteins
Diacylglycerol O-acyltransferase 1 (Dgat1, Q9Z2A7); Glycerol-3-phosphate acyltransferase 1, mitochondrial (Gpam, Q61586); Phosphatidate phosphatase LPIN1 (Lpin1, Q91ZP3); 1-acyl-sn-glycerol-3-phosphate acyltransferase beta (Agpat2, Q8K3K7); Glycerol-3-phosphate dehydrogenase [NAD(+)], cytoplasmic (Gpd1, P13707)

## Metabolites
Coenzyme A; DG(20:1(11Z)/22:5(4Z,7Z,10Z,13Z,16Z)/0:0); Dihydroxyacetone phosphate; Glycerol 3-phosphate; Gondoyl-CoA; Hydrogen Ion; LPA(20:1(11Z)/0:0); NAD; NADH; Osbondoyl-CoA; PA(20:1(11Z)/22:5(4Z,7Z,10Z,13Z,16Z)); Phosphate; TG(20:1(11Z)/22:5(4Z,7Z,10Z,13Z,16Z)/22:5(4Z,7Z,10Z,13Z,16Z)); Water

## Description
A triglyceride (TG, triacylglycerol, TAG, or triacylglyceride) is an ester derived from glycerol and three fatty acids. Triglycerides are the main constituents of body fat in humans and other animals, as well as vegetable fat. They are also present in the blood to enable the bidirectional transference of adipose fat and blood glucose from the liver, and are a major component of human skin oils (Wikipedia). De novo biosynthesis of triglycerides is also known as the phosphatidic acid pathway, and it is mainly associated with the liver and adipose tissue. All membrane-localized enzymes are coloured dark green in the image. First, dihydroxyacetone phosphate (or glycerone phosphate) from glycolysis is used by the cytosolic enzyme glycerol-3-phosphate dehydrogenase [NAD(+)] to synthesize sn-glycerol 3-phosphate. Second, the mitochondrial outer membrane enzyme glycerol-3-phosphate acyltransferase esterifies an acyl-group to the sn-1 position of sn-glycerol 3-phosphate to form 1-acyl-sn-glycerol 3-phosphate (lysophosphatidic acid or LPA). The next three steps are localized to the endoplasmic reticulum membrane. The enzyme 1-acyl-sn-glycerol-3-phosphate acyltransferase converts LPA into phosphatidic acid (1,2-diacyl-sn-glycerol 3-phosphate) by esterifying an acyl-group to the sn-2 position of the glycerol backbone. Next, magnesium-dependent phosphatidate phosphatase catalyzes the conversion of phosphatidic acid into diacylglycerol. Last, the enzyme diacylglycerol O-acyltransferase synthesizes triacylglycerol from diacylglycerol and a fatty acyl-CoA.

## References
PMID 8944226

Pathway: De Novo Triacylglycerol Biosynthesis TG(20:1(11Z)/22:5(4Z,7Z,10Z,13Z,16Z)/22:5(4Z,7Z,10Z,13Z,16Z)) (SMP0067709, PW068719)